Lysine degradation in Furfurilactobacillus rossiae DSM 15814
Subsystem of Lactobacillus rossiae DSM 15814 (Tjmoutinho/Lactobacillus), a genome-scale metabolic model of Furfurilactobacillus rossiae DSM 15814. It holds 3 reactions and 2 genes.
The model file names no subsystems; reactions are grouped by the subsystem or pathway that their identifiers have in BiGG, VMH, KEGG or MetaCyc, so a group may be only a fragment of its pathway.

1. 6-Amino-2-oxohexanoate cyclation
   2-Oxo-6-aminocaproate -> H2O + H+ + delta1-Piperideine-2-carboxylate  (cytosol)

2. D-2,6-Diaminohexanoic acid 5,6-aminomutase, EC 5.4.3.4
   D-Lysine <-> 2,5-Diaminohexanoate  (cytosol)
   Genes: 1114972_._6_._peg_._2240

3. N2-(D-1-carboxylethyl)-L-lysine:NADP+ oxidoreductase (L-lysine-forming), EC 1.5.1.16
   H2O + NADP + Lysopine <-> NADPH + Pyruvate + L-Lysine + H+  (cytosol)
   Genes: 1114972_._6_._peg_._1977

Genes: 1114972_._6_._peg_._2240, 1114972_._6_._peg_._1977